AGORA2 Klebsiella pneumoniae VAKPC278: Transport, periplasmatic (part 1 of 3)
Organism: Klebsiella pneumoniae VAKPC278
484 reactions.
Reactions are grouped by the subsystem they have in other AGORA2 strains.

reaction | equation | compartment | EC | gene rule | PMID
(S)-propane-1,2-diol diffusion extracellular to periplasm | (S)-propane-1,2-diol [extracellular] ⇌ (S)-propane-1,2-diol [periplasm] | several | - | - | -
S-Propane-1,2-diol facilitated transport, periplasmatic | (S)-propane-1,2-diol [periplasm] ⇌ (S)-propane-1,2-diol [cytoplasm] | several | - | - | -
Propane-1,3-diol diffusion extracellular to periplasm | Propane-1,3-diol [extracellular] ⇌ Propane-1,3-diol [periplasm] | several | - | - | -
1,3-propanediol transporter via diffusion, periplasmatic | Propane-1,3-diol [periplasm] ⇌ Propane-1,3-diol [cytoplasm] | several | - | - | -
1,5-Diaminopentane diffusion extracellular to periplasm | 1,5-Diaminopentane [extracellular] ⇌ 1,5-Diaminopentane [periplasm] | several | - | - | -
Lysine/Cadaverine antiporter, periplasmatic | 1,5-Diaminopentane [cytoplasm] + H+ [periplasm] + L-lysine [periplasm] ⇌ 1,5-Diaminopentane [periplasm] + H+ [cytoplasm] + L-lysine [cytoplasm] | several | - | - | -
L-lysine reversible transport via proton symport, periplasmatic | H+ [periplasm] + L-lysine [periplasm] ⇌ H+ [cytoplasm] + L-lysine [cytoplasm] | several | - | - | -
L-lysine transport out via proton antiport (cytoplasm to extracellular), periplasmatic | H+ [periplasm] + L-lysine [cytoplasm] → H+ [cytoplasm] + L-lysine [periplasm] | several | - | - | -
L-lysine diffusion extracellular to periplasm | L-lysine [extracellular] ⇌ L-lysine [periplasm] | several | - | - | -
1,5-Diaminopentane (cadaverine) export, periplasmatic | 1,5-Diaminopentane [cytoplasm] → 1,5-Diaminopentane [periplasm] | several | - | - | -
2-Demethylmenaquinone 8 diffusion extracellular to periplasm | 2-Demethylmenaquinone 8 [extracellular] ⇌ 2-Demethylmenaquinone 8 [periplasm] | several | - | - | -
2-Demethylmenaquinone 8 uptake via ABC transporter, periplasmatic | 2-Demethylmenaquinone 8 [periplasm] + ATP [cytoplasm] + H2O [cytoplasm] → 2-Demethylmenaquinone 8 [cytoplasm] + ADP [cytoplasm] + H+ [cytoplasm] + phosphate [cytoplasm] | several | - | - | -
2-Hydroxyphenylacetate diffusion extracellular to periplasm | 2-Hydroxyphenylacetate [extracellular] ⇌ 2-Hydroxyphenylacetate [periplasm] | several | - | - | -
2-Hydroxyphenylacetate transport in via proton symport reversible, periplasmatic | 2-Hydroxyphenylacetate [periplasm] + H+ [periplasm] ⇌ 2-Hydroxyphenylacetate [cytoplasm] + H+ [cytoplasm] | several | - | - | -
(3,4-dihydroxyphenyl)acetate diffusion extracellular to periplasm | (3,4-dihydroxyphenyl)acetate [extracellular] ⇌ (3,4-dihydroxyphenyl)acetate [periplasm] | several | - | - | -
(3,4-dihydroxyphenyl)acetate transport in via proton symport reversible, periplasmatic | (3,4-dihydroxyphenyl)acetate [periplasm] + H+ [periplasm] ⇌ (3,4-dihydroxyphenyl)acetate [cytoplasm] + H+ [cytoplasm] | several | - | - | -
L-dopa diffusion extracellular to periplasm | L-dopa [extracellular] ⇌ L-dopa [periplasm] | several | - | - | -
L-Dopa/Dopamine antiport, periplasmatic | L-dopa [periplasm] + Dopamine [cytoplasm] ⇌ L-dopa [cytoplasm] + Dopamine [periplasm] | several | - | - | -
Dopamine diffusion extracellular to periplasm | Dopamine [extracellular] ⇌ Dopamine [periplasm] | several | - | - | -
3-Hydroxyphenylacetate diffusion extracellular to periplasm | 3-Hydroxyphenylacetate [extracellular] ⇌ 3-Hydroxyphenylacetate [periplasm] | several | - | - | -
3-Hydroxyphenylacetate transport in via proton symport reversible, periplasmatic | 3-Hydroxyphenylacetate [periplasm] + H+ [periplasm] ⇌ 3-Hydroxyphenylacetate [cytoplasm] + H+ [cytoplasm] | several | - | - | -
4-Aminobutanoate diffusion extracellular to periplasm | 4-Aminobutanoate [extracellular] ⇌ 4-Aminobutanoate [periplasm] | several | - | - | -
Transport of 4-Aminobutyrate  via Proton Symport, Reversible, periplasmatic | 4-Aminobutanoate [periplasm] + H+ [periplasm] ⇌ 4-Aminobutanoate [cytoplasm] + H+ [cytoplasm] | several | - | - | -
(4-hydroxyphenyl)acetaldehyde diffusion extracellular to periplasm | (4-hydroxyphenyl)acetaldehyde [extracellular] ⇌ (4-hydroxyphenyl)acetaldehyde [periplasm] | several | - | - | -
(4-hydroxyphenyl)acetaldehyde transport in via proton symport reversible, periplasmatic | (4-hydroxyphenyl)acetaldehyde [periplasm] + H+ [periplasm] ⇌ (4-hydroxyphenyl)acetaldehyde [cytoplasm] + H+ [cytoplasm] | several | - | - | -
5-Fluorouracil diffusion extracellular to periplasm | 5-Fluorouracil [extracellular] ⇌ 5-Fluorouracil [periplasm] | several | - | - | -
5-Fluorouracil transport via Faciliated Diffusion, periplasmatic | 5-Fluorouracil [periplasm] ⇌ 5-Fluorouracil [cytoplasm] | several | - | - | -
7-Aminoclonazepam diffusion extracellular to periplasm | 7-Aminoclonazepam [extracellular] ⇌ 7-Aminoclonazepam [periplasm] | several | - | - | -
L-arabinitol diffusion extracellular to periplasm | L-arabinitol [extracellular] ⇌ L-arabinitol [periplasm] | several | - | - | -
L-Arabitol Transport in via Proton Symporter, periplasmatic | L-arabinitol [periplasm] + H+ [periplasm] ⇌ L-arabinitol [cytoplasm] + H+ [cytoplasm] | several | - | - | -
acetaldehyde diffusion extracellular to periplasm | Acetaldehyde [extracellular] ⇌ Acetaldehyde [periplasm] | several | - | - | -
Acetaldehyde Reversible Transport, periplasmatic | Acetaldehyde [periplasm] ⇌ Acetaldehyde [cytoplasm] | several | - | - | -
N-acetyl-D-glucosamine diffusion extracellular to periplasm | N-acetyl-D-glucosamine [extracellular] ⇌ N-acetyl-D-glucosamine [periplasm] | several | - | - | -
N-Acetyl-D-glucosamine transport via PEP:Pyr PTS, periplasmatic | N-acetyl-D-glucosamine [periplasm] + Phosphoenolpyruvate [cytoplasm] → N-acetyl-D-glucosamine 6-phosphate(2-) [cytoplasm] + Pyruvate [cytoplasm] | several | - | - | -
(R)-Acetoin diffusion extracellular to periplasm | (R)-Acetoin [extracellular] ⇌ (R)-Acetoin [periplasm] | several | - | - | -
R acetoin diffusion, periplasmatic | (R)-Acetoin [periplasm] ⇌ (R)-Acetoin [cytoplasm] | several | - | - | -
acetate diffusion extracellular to periplasm | Acetate [extracellular] ⇌ Acetate [periplasm] | several | - | - | -
acetate transporter, periplasmatic | Acetate [periplasm] ⇌ Acetate [cytoplasm] | several | - | - | -
Adenosine diffusion extracellular to periplasm | Adenosine [extracellular] ⇌ Adenosine [periplasm] | several | - | - | -
Adenosine Transport Cnt3, periplasmatic | Adenosine [periplasm] + H+ [periplasm] ⇌ Adenosine [cytoplasm] + H+ [cytoplasm] | several | - | - | -
Adenosylcobalamin diffusion extracellular to periplasm | Adenosylcobalamin [extracellular] ⇌ Adenosylcobalamin [periplasm] | several | - | - | -
Adenosylcobalamin transport via ABC system, periplasmatic | Adenosylcobalamin [periplasm] + ATP [cytoplasm] + H2O [cytoplasm] → Adenosylcobalamin [cytoplasm] + ADP [cytoplasm] + H+ [cytoplasm] + phosphate [cytoplasm] | several | - | - | -
Release of B12 by SIMPle Diffusion, periplasmatic | Adenosylcobalamin [cytoplasm] → Adenosylcobalamin [periplasm] | several | - | - | -
2-Oxoglutarate diffusion extracellular to periplasm | 2-Oxoglutarate [extracellular] ⇌ 2-Oxoglutarate [periplasm] | several | - | - | -
2-oxoglutarate reversible transport via symport, periplasmatic | 2-Oxoglutarate [periplasm] + H+ [periplasm] ⇌ 2-Oxoglutarate [cytoplasm] + H+ [cytoplasm] | several | - | - | -
L-alanyl-L-aspartate diffusion extracellular to periplasm | L-alanyl-L-aspartate [extracellular] ⇌ L-alanyl-L-aspartate [periplasm] | several | - | - | -
L-alanyl-L-aspartate transport via ABC system, periplasmatic | L-alanyl-L-aspartate [periplasm] + ATP [cytoplasm] + H2O [cytoplasm] → ADP [cytoplasm] + L-alanyl-L-aspartate [cytoplasm] + H+ [cytoplasm] + phosphate [cytoplasm] | several | - | - | -
L-alanyl-L-glutamine diffusion extracellular to periplasm | L-alanyl-L-glutamine [extracellular] ⇌ L-alanyl-L-glutamine [periplasm] | several | - | - | -
L-alanyl-L-glutamine transport via ABC system, periplasmatic | L-alanyl-L-glutamine [periplasm] + ATP [cytoplasm] + H2O [cytoplasm] → ADP [cytoplasm] + L-alanyl-L-glutamine [cytoplasm] + H+ [cytoplasm] + phosphate [cytoplasm] | several | - | - | -
L-alanyl-L-glutamate diffusion extracellular to periplasm | L-alanyl-L-glutamate [extracellular] ⇌ L-alanyl-L-glutamate [periplasm] | several | - | - | -
L-alanyl-L-glutamate transport via ABC system, periplasmatic | L-alanyl-L-glutamate [periplasm] + ATP [cytoplasm] + H2O [cytoplasm] → ADP [cytoplasm] + L-alanyl-L-glutamate [cytoplasm] + H+ [cytoplasm] + phosphate [cytoplasm] | several | - | - | -
L-alanylglycine diffusion extracellular to periplasm | L-alanylglycine [extracellular] ⇌ L-alanylglycine [periplasm] | several | - | - | -
L-alanylglycine transport via ABC system, periplasmatic | L-alanylglycine [periplasm] + ATP [cytoplasm] + H2O [cytoplasm] → ADP [cytoplasm] + L-alanylglycine [cytoplasm] + H+ [cytoplasm] + phosphate [cytoplasm] | several | - | - | -
L-alanyl-L-histidine diffusion extracellular to periplasm | L-alanyl-L-histidine [extracellular] ⇌ L-alanyl-L-histidine [periplasm] | several | - | - | -
L-alanyl-L-histidine transport via ABC system, periplasmatic | L-alanyl-L-histidine [periplasm] + ATP [cytoplasm] + H2O [cytoplasm] → ADP [cytoplasm] + L-alanyl-L-histidine [cytoplasm] + H+ [cytoplasm] + phosphate [cytoplasm] | several | - | - | -
L-alanyl-L-leucine diffusion extracellular to periplasm | L-alanyl-L-leucine [extracellular] ⇌ L-alanyl-L-leucine [periplasm] | several | - | - | -
L-alanyl-L-leucine transport via ABC system, periplasmatic | L-alanyl-L-leucine [periplasm] + ATP [cytoplasm] + H2O [cytoplasm] → ADP [cytoplasm] + L-alanyl-L-leucine [cytoplasm] + H+ [cytoplasm] + phosphate [cytoplasm] | several | - | - | -
L-alanyl-L-threonine diffusion extracellular to periplasm | L-alanyl-L-threonine [extracellular] ⇌ L-alanyl-L-threonine [periplasm] | several | - | - | -
L-alanyl-L-threonine transport via ABC system, periplasmatic | L-alanyl-L-threonine [periplasm] + ATP [cytoplasm] + H2O [cytoplasm] → ADP [cytoplasm] + L-alanyl-L-threonine [cytoplasm] + H+ [cytoplasm] + phosphate [cytoplasm] | several | - | - | -
D-alanine diffusion extracellular to periplasm | D-alanine [extracellular] ⇌ D-alanine [periplasm] | several | - | - | -
D-Alanine Transport via Proton Symport, periplasmatic | D-alanine [periplasm] + H+ [periplasm] ⇌ D-alanine [cytoplasm] + H+ [cytoplasm] | several | - | - | -
L-alanine diffusion extracellular to periplasm | L-alanine [extracellular] ⇌ L-alanine [periplasm] | several | - | - | -
Transport of Alanine via Pat4, periplasmatic | L-alanine [periplasm] ⇌ L-alanine [cytoplasm] | several | - | - | -
Allantoin diffusion extracellular to periplasm | Allantoin [extracellular] ⇌ Allantoin [periplasm] | several | - | - | -
Allatoin transport in via proton symport, periplasmatic | Allantoin [periplasm] + H+ [periplasm] ⇌ Allantoin [cytoplasm] + H+ [cytoplasm] | several | - | - | -
7-Amino Nitrozepam diffusion extracellular to periplasm | 7-Amino Nitrozepam [extracellular] ⇌ 7-Amino Nitrozepam [periplasm] | several | - | - | -
Arabinotriose diffusion extracellular to periplasm | Arabinotriose [extracellular] ⇌ Arabinotriose [periplasm] | several | - | - | -
L-arabinose diffusion extracellular to periplasm | L-arabinose [extracellular] ⇌ L-arabinose [periplasm] | several | - | - | -
L-arabinose transport via ABC system, periplasmatic | L-arabinose [periplasm] + ATP [cytoplasm] + H2O [cytoplasm] → ADP [cytoplasm] + L-arabinose [cytoplasm] + H+ [cytoplasm] + phosphate [cytoplasm] | several | 3.6.3.17 | - | -
Arbutin diffusion extracellular to periplasm | Arbutin [extracellular] ⇌ Arbutin [periplasm] | several | - | - | -
arbutin transport via PEP:Pyr PTS, periplasmatic | Arbutin [periplasm] + Phosphoenolpyruvate [cytoplasm] → Arbutin 6-phosphate [cytoplasm] + Pyruvate [cytoplasm] | several | - | - | -
L-arginine diffusion extracellular to periplasm | L-arginine [extracellular] ⇌ L-arginine [periplasm] | several | - | - | -
Y+Lat2 Utilized Transport, periplasmatic | L-arginine [periplasm] + Ornithine [cytoplasm] ⇌ L-arginine [cytoplasm] + Ornithine [periplasm] | several | - | - | -
ornithine transport via ABC system, periplasmatic | ATP [cytoplasm] + H2O [cytoplasm] + Ornithine [periplasm] → ADP [cytoplasm] + H+ [cytoplasm] + Ornithine [cytoplasm] + phosphate [cytoplasm] | several | 3.6.3.21 | - | -
Ornithine diffusion extracellular to periplasm | Ornithine [extracellular] ⇌ Ornithine [periplasm] | several | - | - | -
arsenite diffusion extracellular to periplasm | arsenite [extracellular] ⇌ arsenite [periplasm] | several | - | - | -
arsenite transport via diffusion, periplasmatic | arsenite [periplasm] ⇌ arsenite [cytoplasm] | several | - | - | -
arsenate diffusion extracellular to periplasm | arsenate [extracellular] ⇌ arsenate [periplasm] | several | - | - | -
Arsenate transport via permease, periplasmatic | arsenate [periplasm] ⇌ arsenate [cytoplasm] | several | - | - | -
L-aspartate diffusion extracellular to periplasm | L-aspartate [extracellular] ⇌ L-aspartate [periplasm] | several | - | - | -
L-aspartate transport via ABC system, periplasmatic | L-aspartate [periplasm] + ATP [cytoplasm] + H2O [cytoplasm] → ADP [cytoplasm] + L-aspartate [cytoplasm] + H+ [cytoplasm] + phosphate [cytoplasm] | several | 3.6.3.21 | - | -
Aspartate transport via proton symport (2 H) irreversible, periplasmatic | L-aspartate [periplasm] + 2 H+ [periplasm] → L-aspartate [cytoplasm] + 2 H+ [cytoplasm] | several | - | - | -
L-asparate transport via proton symport (3 H), periplasmatic | L-aspartate [periplasm] + 3 H+ [periplasm] → L-aspartate [cytoplasm] + 3 H+ [cytoplasm] | several | - | - | -
(R)-3-hydroxybutyrate diffusion extracellular to periplasm | (R)-3-hydroxybutyrate [extracellular] ⇌ (R)-3-hydroxybutyrate [periplasm] | several | - | - | -
Transport of (R)-3-hydroxybutanoate [extraorganism-cytosol](passive), periplasmatic | (R)-3-hydroxybutyrate [periplasm] ⇌ (R)-3-hydroxybutyrate [cytoplasm] | several | - | - | -
R 2 3 Butanediol diffusion extracellular to periplasm | R R 2 3 Butanediol [extracellular] ⇌ R R 2 3 Butanediol [periplasm] | several | - | - | -
R R butanediol transport inout via diffusion reversible, periplasmatic | R R 2 3 Butanediol [cytoplasm] ⇌ R R 2 3 Butanediol [periplasm] | several | - | - | -
butanesulfonate diffusion extracellular to periplasm | butanesulfonate [extracellular] ⇌ butanesulfonate [periplasm] | several | - | - | -
butanesulfonate transport via ABC system, periplasmatic | ATP [cytoplasm] + butanesulfonate [periplasm] + H2O [cytoplasm] → ADP [cytoplasm] + butanesulfonate [cytoplasm] + H+ [cytoplasm] + phosphate [cytoplasm] | several | - | - | -
Benzamide transport via proton symport, periplasm | Benzamide [periplasm] + H+ [periplasm] ⇌ Benzamide [cytoplasm] + H+ [cytoplasm] | several | - | - | -
beta-glucuronidase reaction product export Benzoate, periplasmatic | benzoate [cytoplasm] → benzoate [periplasm] | several | - | - | -
benzoate diffusion extracellular to periplasm | benzoate [extracellular] ⇌ benzoate [periplasm] | several | - | - | -
chenodeoxycholate diffusion extracellular to periplasm | chenodeoxycholate [extracellular] ⇌ chenodeoxycholate [periplasm] | several | - | - | -
calcium(2+) diffusion extracellular to periplasm | calcium(2+) [extracellular] ⇌ calcium(2+) [periplasm] | several | 3.6.3.8 | - | -
Calcium transport via proton antiport, irreversible, periplasmatic | calcium(2+) [periplasm] + H+ [cytoplasm] → calcium(2+) [cytoplasm] + H+ [periplasm] | several | - | - | -
Cob(I)alamin diffusion extracellular to periplasm | Cob(I)alamin [extracellular] ⇌ Cob(I)alamin [periplasm] | several | - | - | -
Cob(1)alamin transport via ABC system, periplasmatic | ATP [cytoplasm] + Cob(I)alamin [periplasm] + H2O [cytoplasm] → ADP [cytoplasm] + Cob(I)alamin [cytoplasm] + H+ [cytoplasm] + phosphate [cytoplasm] | several | 3.6.3.33 | - | -
Cobalamin secretion, periplasmatic | Cob(I)alamin [cytoplasm] → Cob(I)alamin [periplasm] | several | - | - | -
Cob(II)alamin diffusion extracellular to periplasm | Cob(II)alamin [extracellular] ⇌ Cob(II)alamin [periplasm] | several | - | - | -
Cob(II)alamin transport via ABC system, periplasmatic | ATP [cytoplasm] + Cob(II)alamin [periplasm] + H2O [cytoplasm] → ADP [cytoplasm] + Cob(II)alamin [cytoplasm] + H+ [cytoplasm] + phosphate [cytoplasm] | several | - | - | -
cadmium transport out via ABC system, periplasmatic | ATP [cytoplasm] + Cadmium [cytoplasm] + H2O [cytoplasm] → ADP [cytoplasm] + Cadmium [periplasm] + H+ [cytoplasm] + phosphate [cytoplasm] | several | - | - | -
Cadmium diffusion extracellular to periplasm | Cadmium [extracellular] ⇌ Cadmium [periplasm] | several | - | - | -
cellobiose diffusion extracellular to periplasm | cellobiose [extracellular] ⇌ cellobiose [periplasm] | several | - | - | -
cellobiose transport via PEPPyr PTS, periplasmatic | cellobiose [periplasm] + Phosphoenolpyruvate [cytoplasm] → 6-Phospho-beta-D-glucosyl-(1,4)-D-glucose [cytoplasm] + Pyruvate [cytoplasm] | several | - | - | -
L-cysteinylglycine diffusion extracellular to periplasm | L-cysteinylglycine [extracellular] ⇌ L-cysteinylglycine [periplasm] | several | - | - | -
L-cysteinylglycine transport via ABC system, periplasmatic | ATP [cytoplasm] + L-cysteinylglycine [periplasm] + H2O [cytoplasm] → ADP [cytoplasm] + L-cysteinylglycine [cytoplasm] + H+ [cytoplasm] + phosphate [cytoplasm] | several | - | - | -
Chloramphenicol diffusion extracellular to periplasm | Chloramphenicol [extracellular] ⇌ Chloramphenicol [periplasm] | several | - | - | -
Cholate diffusion extracellular to periplasm | Cholate [extracellular] ⇌ Cholate [periplasm] | several | - | - | -
Choline diffusion extracellular to periplasm | Choline [extracellular] ⇌ Choline [periplasm] | several | - | - | -
choline transport via proton symport, reversible, periplasmatic | Choline [periplasm] + H+ [periplasm] ⇌ Choline [cytoplasm] + H+ [cytoplasm] | several | - | - | -
Citrate diffusion extracellular to periplasm | Citrate [extracellular] ⇌ Citrate [periplasm] | several | - | - | -
citrate transport in via proton symport, periplasmatic | Citrate [periplasm] + H+ [periplasm] → Citrate [cytoplasm] + H+ [cytoplasm] | several | - | - | -
iron (III) dicitrate transport via ABC system, periplasmatic | ATP [cytoplasm] + 2 Citrate [periplasm] + Fe3+ [periplasm] + H2O [cytoplasm] → ADP [cytoplasm] + 2 Citrate [cytoplasm] + Fe3+ [cytoplasm] + H+ [cytoplasm] + phosphate [cytoplasm] | several | - | - | -
Chloride diffusion extracellular to periplasm | Chloride [extracellular] ⇌ Chloride [periplasm] | several | - | - | -
Major Facilitator(MFS) TCDB:2.A.1.14.6, periplasmatic | Chloride [periplasm] ⇌ Chloride [cytoplasm] | several | - | - | -
carbon dioxide diffusion extracellular to periplasm | CO2 [extracellular] ⇌ CO2 [periplasm] | several | - | - | -
CO2 Transporter via Diffusion, periplasmatic | CO2 [periplasm] ⇌ CO2 [cytoplasm] | several | - | - | -
Co2+ diffusion extracellular to periplasm | Co2+ [extracellular] ⇌ Co2+ [periplasm] | several | - | - | -
cobalt transport in/out via permease (no H+), periplasmatic | Co2+ [cytoplasm] ⇌ Co2+ [periplasm] | several | - | - | -
cytosine diffusion extracellular to periplasm | cytosine [extracellular] ⇌ cytosine [periplasm] | several | - | - | -
cytosine transport in via proton symport, periplasmatic | cytosine [periplasm] + H+ [periplasm] → cytosine [cytoplasm] + H+ [cytoplasm] | several | - | - | -
Cu2+ diffusion extracellular to periplasm | Cu2+ [extracellular] ⇌ Cu2+ [periplasm] | several | - | - | -
Copper transport via ABC system, periplasmatic | ATP [cytoplasm] + Cu2+ [periplasm] + H2O [cytoplasm] → ADP [cytoplasm] + Cu2+ [cytoplasm] + H+ [cytoplasm] + phosphate [cytoplasm] | several | - | - | -
Copper export via ATPase, periplasmatic | ATP [cytoplasm] + Cu2+ [cytoplasm] + H2O [cytoplasm] → ADP [cytoplasm] + Cu2+ [periplasm] + H+ [cytoplasm] + phosphate [cytoplasm] | several | - | - | -
Cytidine diffusion extracellular to periplasm | Cytidine [extracellular] ⇌ Cytidine [periplasm] | several | - | - | -
Cytidine Transport in via Proton Symport, Reversible, periplasmatic | Cytidine [periplasm] + H+ [periplasm] ⇌ Cytidine [cytoplasm] + H+ [cytoplasm] | several | - | - | -
Clonazepam diffusion extracellular to periplasm | Clonazepam [extracellular] ⇌ Clonazepam [periplasm] | several | - | - | -
diacetyl transport out via proton antiport, periplasmatic | Diacetyl [cytoplasm] + H+ [periplasm] → Diacetyl [periplasm] + H+ [cytoplasm] | several | - | - | -
Diacetyl diffusion extracellular to periplasm | Diacetyl [extracellular] ⇌ Diacetyl [periplasm] | several | - | - | -
2-deoxyadenosine diffusion extracellular to periplasm | 2-deoxyadenosine [extracellular] ⇌ 2-deoxyadenosine [periplasm] | several | - | - | -
deoxyadenosine transport in via proton symport reversible, periplasmatic | 2-deoxyadenosine [periplasm] + H+ [periplasm] ⇌ 2-deoxyadenosine [cytoplasm] + H+ [cytoplasm] | several | - | - | -
deoxycholic acid diffusion extracellular to periplasm | deoxycholic acid [extracellular] ⇌ deoxycholic acid [periplasm] | several | - | - | -
Deoxycytidine diffusion extracellular to periplasm | Deoxycytidine [extracellular] ⇌ Deoxycytidine [periplasm] | several | - | - | -
deoxycytidine transport in via proton symport reversible, periplasmatic | Deoxycytidine [periplasm] + H+ [periplasm] ⇌ Deoxycytidine [cytoplasm] + H+ [cytoplasm] | several | - | - | -
Gemcitabine diffusion extracellular to periplasm | Gemcitabine [extracellular] ⇌ Gemcitabine [periplasm] | several | - | - | -
Cytidine Deaminase (Gemcitabine), periplasmatic | Gemcitabine + H2O + H+ → 2,2-Difluorodeoxyuridine + Ammonium | periplasm | - | - | -
2,2-Difluorodeoxyuridine diffusion extracellular to periplasm | 2,2-Difluorodeoxyuridine [extracellular] ⇌ 2,2-Difluorodeoxyuridine [periplasm] | several | - | - | -
glycochenodeoxycholate diffusion extracellular to periplasm | glycochenodeoxycholate [extracellular] ⇌ glycochenodeoxycholate [periplasm] | several | - | - | -
Deoxyguanosine diffusion extracellular to periplasm | Deoxyguanosine [extracellular] ⇌ Deoxyguanosine [periplasm] | several | - | - | -
deoxyguanosine transport in via proton symport, periplasmatic | Deoxyguanosine [periplasm] + H+ [periplasm] → Deoxyguanosine [cytoplasm] + H+ [cytoplasm] | several | - | - | -
2,3-dihydroxicinnamic acid diffusion extracellular to periplasm | 2,3-dihydroxicinnamic acid [extracellular] ⇌ 2,3-dihydroxicinnamic acid [periplasm] | several | - | - | -
2,3-dihydroxicinnamic acid transport in via proton symport reversible, periplasmatic | 2,3-dihydroxicinnamic acid [periplasm] + H+ [periplasm] ⇌ 2,3-dihydroxicinnamic acid [cytoplasm] + H+ [cytoplasm] | several | - | - | -
3-(2,3-Dihydroxyphenyl)propanoate diffusion extracellular to periplasm | 3-(2,3-Dihydroxyphenyl)propanoate [extracellular] ⇌ 3-(2,3-Dihydroxyphenyl)propanoate [periplasm] | several | - | - | -
3-(2,3-Dihydroxyphenyl)propanoate transport in via proton symport reversible, periplasmatic | 3-(2,3-Dihydroxyphenyl)propanoate [periplasm] + H+ [periplasm] ⇌ 3-(2,3-Dihydroxyphenyl)propanoate [cytoplasm] + H+ [cytoplasm] | several | - | - | -
Deoxyinosine diffusion extracellular to periplasm | Deoxyinosine [extracellular] ⇌ Deoxyinosine [periplasm] | several | - | - | -
deoxyinosine transport in via proton symport, periplasmatic | Deoxyinosine [periplasm] + H+ [periplasm] → Deoxyinosine [cytoplasm] + H+ [cytoplasm] | several | - | - | -
Dimethyl sulfoxide diffusion extracellular to periplasm | Dimethyl sulfoxide [extracellular] ⇌ Dimethyl sulfoxide [periplasm] | several | - | - | -
Dimethyl sulfide diffusion extracellular to periplasm | Dimethyl sulfide [extracellular] ⇌ Dimethyl sulfide [periplasm] | several | - | - | -
2-deoxy-D-ribose diffusion extracellular to periplasm | 2-deoxy-D-ribose [extracellular] ⇌ 2-deoxy-D-ribose [periplasm] | several | - | - | -
Deoxyribose transport via ABC system, periplasmatic | ATP [cytoplasm] + 2-deoxy-D-ribose [periplasm] + H2O [cytoplasm] → ADP [cytoplasm] + 2-deoxy-D-ribose [cytoplasm] + H+ [cytoplasm] + phosphate [cytoplasm] | several | - | - | -
Deoxyuridine diffusion extracellular to periplasm | Deoxyuridine [extracellular] ⇌ Deoxyuridine [periplasm] | several | - | - | -
deoxyuridine transport in via proton symport, periplasmatic | Deoxyuridine [periplasm] + H+ [periplasm] → Deoxyuridine [cytoplasm] + H+ [cytoplasm] | several | - | - | -
etha[c] diffusion extracellular to periplasm | Ethanolamine [extracellular] ⇌ Ethanolamine [periplasm] | several | - | - | -
Ethanolamine transport in via proton symport, periplasmatic | Ethanolamine [periplasm] + H+ [periplasm] → Ethanolamine [cytoplasm] + H+ [cytoplasm] | several | - | - | -
ethanesulfonate diffusion extracellular to periplasm | ethanesulfonate [extracellular] ⇌ ethanesulfonate [periplasm] | several | - | - | -
ethanesulfonate transport via ABC system, periplasmatic | ATP [cytoplasm] + ethanesulfonate [periplasm] + H2O [cytoplasm] → ADP [cytoplasm] + ethanesulfonate [cytoplasm] + H+ [cytoplasm] + phosphate [cytoplasm] | several | - | - | -
ethanol diffusion extracellular to periplasm | Ethanol [extracellular] ⇌ Ethanol [periplasm] | several | - | - | -
ethanol reversible transport via proton symport, periplasmatic | Ethanol [periplasm] + H+ [periplasm] ⇌ Ethanol [cytoplasm] + H+ [cytoplasm] | several | - | - | -
formaldehyde diffusion extracellular to periplasm | formaldehyde [extracellular] ⇌ formaldehyde [periplasm] | several | - | - | -
Free Diffusion, periplasmatic | formaldehyde [periplasm] ⇌ formaldehyde [cytoplasm] | several | - | - | -
5-Fluorocytosine diffusion extracellular to periplasm | 5-Fluorocytosine [extracellular] ⇌ 5-Fluorocytosine [periplasm] | several | - | - | -
5-fluorocytosine transport via Faciliated Diffusion, periplasmatic | 5-Fluorocytosine [periplasm] ⇌ 5-Fluorocytosine [cytoplasm] | several | - | - | -
Fe2+ diffusion extracellular to periplasm | Fe2+ [extracellular] ⇌ Fe2+ [periplasm] | several | - | - | -